A KEGG organism pathway
Organism: Methanothermobacter sp. THM-2 (Prokaryotes > Archaea > Methanobacteriota > Methanothermobacter)
Derived from the reference map by orthology, which does not show that the pathway is active here.
Only part of this genome's gene assignments is listed here.

Reactions
* L-Tyrosine <=> 3-(4-Hydroxyphenyl)pyruvate. L-Tyrosine + 2-Oxoglutarate <=> 3-(4-Hydroxyphenyl)pyruvate + L-Glutamate (R00734, EC 2.6.1.1, 2.6.1.9). Catalysed by aspartate aminotransferase: FZP68_06055; histidinol-phosphate aminotransferase: FZP68_05575.
* L-Tyrosine => Tyramine. L-Tyrosine <=> Tyramine + CO2 (R00736, EC 4.1.1.25). Catalysed by tyrosine decarboxylase / aspartate 1-decarboxylase: mfnA (FZP68_03460).

This pathway is Tyrosine metabolism - Methanothermobacter sp. THM-2.
KEGG pathway metj00350
Class: Metabolism > Amino acid metabolism
